A KEGG organism pathway
Organism: Streptococcus thermophilus S9 (Prokaryotes > Bacteria > Bacilli > Streptococcus)
Genes are placed on KEGG's reference pathway by orthology. The organism may not use every step.

## Reaction sequence 1
1. L-Aspartate => 4-Phospho-L-aspartate. ATP + L-Aspartate <=> ADP + 4-Phospho-L-aspartate (R00480, EC 2.7.2.4). Catalysed by aspartate kinase: AVT04_02955.
2. 4-Phospho-L-aspartate => L-Aspartate 4-semialdehyde. L-Aspartate 4-semialdehyde + Orthophosphate + NADP+ <=> 4-Phospho-L-aspartate + NADPH + H+ (R02291, EC 1.2.1.11). Catalysed by aspartate-semialdehyde dehydrogenase: AVT04_08380.
3. L-Aspartate 4-semialdehyde <=> L-Homoserine. L-Homoserine + NAD+ <=> L-Aspartate 4-semialdehyde + NADH + H+ (R01773, EC 1.1.1.3). Catalysed by homoserine dehydrogenase: AVT04_02550. Alternatively: L-Homoserine + NADP+ <=> L-Aspartate 4-semialdehyde + NADPH + H+ (R01775, EC 1.1.1.3). Catalysed by homoserine dehydrogenase: AVT04_02550.
4. L-Homoserine => O-Phospho-L-homoserine. ATP + L-Homoserine <=> ADP + O-Phospho-L-homoserine (R01771, EC 2.7.1.39). Catalysed by homoserine kinase: AVT04_02545.
5. O-Phospho-L-homoserine => L-Threonine. O-Phospho-L-homoserine + H2O <=> L-Threonine + Orthophosphate (R01466, EC 4.2.3.1). Catalysed by threonine synthase: AVT04_05690.

## Reaction sequence 2
1. 3-Phospho-D-glycerate <=> 3-Phosphonooxypyruvate. 3-Phospho-D-glycerate + NAD+ <=> 3-Phosphonooxypyruvate + NADH + H+ (R01513, EC 1.1.1.95). Catalysed by D-3-phosphoglycerate dehydrogenase / 2-oxoglutarate reductase: AVT04_07370.
2. 3-Phosphonooxypyruvate <=> O-Phospho-L-serine. O-Phospho-L-serine + 2-Oxoglutarate <=> 3-Phosphonooxypyruvate + L-Glutamate (R04173, EC 2.6.1.52). Catalysed by phosphoserine aminotransferase: AVT04_07360.
3. O-Phospho-L-serine => L-Serine. O-Phospho-L-serine + H2O <=> L-Serine + Orthophosphate (R00582, EC 3.1.3.3). Catalysed by phosphoserine phosphatase: AVT04_07415.

## Further reactions
- Glycine <=> L-Serine. 5,10-Methylenetetrahydrofolate + Glycine + H2O <=> Tetrahydrofolate + L-Serine (R00945, EC 2.1.2.1). Catalysed by glycine hydroxymethyltransferase: glyA (AVT04_01170).
- L-Serine => Pyruvate. L-Serine <=> Pyruvate + Ammonia (R00220, EC 4.3.1.17, 4.3.1.19). Catalysed by L-serine dehydratase: AVT04_08295, AVT04_08300; threonine dehydratase: AVT04_04025.
- Dihydrolipoylprotein => Lipoylprotein. Dihydrolipoylprotein + NAD+ <=> Lipoylprotein + NADH + H+ (R03815, EC 1.8.1.4). Catalysed by dihydrolipoyl dehydrogenase: AVT04_09450.
- L-Allothreonine => L-2-Amino-3-oxobutanoic acid. L-Allothreonine + NADP+ <=> L-2-Amino-3-oxobutanoic acid + NADPH + H+ (R10851, EC 1.1.1.381). Catalysed by 3-hydroxy acid dehydrogenase / malonic semialdehyde reductase: AVT04_01410.
- L-Threonine => 2-Oxobutanoate. L-Threonine <=> 2-Oxobutanoate + Ammonia (R00996, EC 4.3.1.19). Catalysed by threonine dehydratase: AVT04_04025.
- L-Serine => L-Tryptophan. L-Serine + Indoleglycerol phosphate <=> L-Tryptophan + D-Glyceraldehyde 3-phosphate + H2O (R02722, EC 4.2.1.20). Catalysed by tryptophan synthase alpha chain: AVT04_07080; tryptophan synthase beta chain: AVT04_07075.
- D-Glycerate => 2-Phospho-D-glycerate. D-Glycerate + ATP <=> 2-Phospho-D-glycerate + ADP (R08572, EC 2.7.1.165). Catalysed by glycerate 2-kinase: AVT04_01755.
- 2-Phospho-D-glycerate <=> 3-Phospho-D-glycerate (R01518, EC 5.4.2.11). Catalysed by 2,3-bisphosphoglycerate-dependent phosphoglycerate mutase: AVT04_08820.

The pathway described above: Glycine, serine and threonine metabolism - Streptococcus thermophilus S9
KEGG pathway sths00260
Class: Metabolism > Amino acid metabolism

## Modules complete in this genome
- Serine biosynthesis, glycerate-3P => serine (M00020)
- Threonine biosynthesis, aspartate => homoserine => threonine (M00018)
